Lactobacillus coryniformis subsp. coryniformis KCTC 3167 = DSM 20001 (Tjmoutinho/Lactobacillus): Phenylalanine metabolism
Organism: Loigolactobacillus coryniformis subsp. coryniformis KCTC 3167 = DSM 20001
4 reactions and 3 genes.
The model file names no subsystems; reactions are grouped by the subsystem or pathway that their identifiers have in BiGG, VMH, KEGG or MetaCyc, so a group may be only a fragment of its pathway.

1. acetaldehyde:NAD+ oxidoreductase (CoA-acetylating), EC 1.2.1.10
   NAD + CoA + Acetaldehyde <=> NADH + Acetyl-CoA + H+  (cytosol)
   Genes: 913848_._6_._peg_._908

2. 2-Hydroxy-6-oxonona-2,4-diene-1,9-dioate succinylhydrolase, EC 3.7.1.-, 3.7.1.14
   H2O + 2-Hydroxy-6-oxonona-2,4-diene-1,9-dioate => Succinate + H+ + Oxopent-4-enoate  (cytosol)
   Genes: 913848_._6_._peg_._1517

3. 2-hydroxy-6-ketononotrienedioate hydrolase, EC 3.7.1.-, 3.7.1.14
   H2O + 2-Hydroxy-6-ketononatrienedioate => H+ + Fumarate + Oxopent-4-enoate  (cytosol)
   Genes: 913848_._6_._peg_._1517

4. L-Phenylalanine:2-oxoglutarate aminotransferase, EC 2.6.1.1, 2.6.1.5, 2.6.1.57
   2-Oxoglutarate + L-Phenylalanine <=> L-Glutamate + Phenylpyruvate  (cytosol)
   Genes: 913848_._6_._peg_._1093